A KEGG organism pathway
Organism: Francisella tularensis subsp. novicida F6168 (Prokaryotes > Bacteria > other Gammaproteobacteria > Francisella)
Derived from the reference map by orthology, which does not show that the pathway is active here.

Reactions
  5-Oxopentanoate <=> Glutarate. 5-Oxopentanoate + NAD+ + H2O <=> Glutarate + NADH + H+ (R02401, EC 1.2.1.20). Catalysed by succinate-semialdehyde dehydrogenase / glutarate-semialdehyde dehydrogenase: gabD (AS84_587).
  L-2-Aminoadipate 6-semialdehyde <=> L-2-Aminoadipate (R13037). Catalysed by L-aminoadipate-semialdehyde dehydrogenase: AS84_1566.
  [Dihydrolipoyllysine-residue succinyltransferase] S-glutaryldihydrolipoyllysine => Glutaryl-CoA. Glutaryl-CoA + Enzyme N6-(dihydrolipoyl)lysine <=> CoA + [Dihydrolipoyllysine-residue succinyltransferase] S-glutaryldihydrolipoyllysine (R02571, EC 2.3.1.61). Catalysed by 2-oxoglutarate dehydrogenase E2 component (dihydrolipoamide succinyltransferase): sucB (AS84_856).
  Enzyme N6-(dihydrolipoyl)lysine => Enzyme N6-(lipoyl)lysine. Enzyme N6-(dihydrolipoyl)lysine + NAD+ <=> Enzyme N6-(lipoyl)lysine + NADH + H+ (R07618, EC 1.8.1.4). Catalysed by dihydrolipoyl dehydrogenase: lpdA (AS84_1013).
  L-Lysine => Cadaverine. L-Lysine <=> Cadaverine + CO2 (R00462, EC 4.1.1.18). Catalysed by lysine decarboxylase: cadA (AS84_180).

The pathway described above: Lysine degradation - Francisella tularensis subsp. novicida F6168
KEGG pathway ftd00310
Class: Metabolism > Amino acid metabolism
